Toluene degradation in Enterobacter sp. (strain 638)
Subsystem of Path2Models BMID000000141544, a genome-scale metabolic model of Enterobacter sp. (strain 638). It holds 3 reactions and 3 genes.
The model assigns no subsystems; reactions are grouped by the KEGG pathway of their KEGG reaction, so a group may be only a fragment of its pathway. Arrows are two-way because the pipeline did not curate directions.

1. dienelactone hydrolase (MNXR58015_i), EC 3.1.1.45
   H2O + 3-Chloro-2-methyldienelactone <=> H(+) + 3-chloro-2-methyl-maleylacetate  (intracellular)
   Genes: Ent638_3409 or Ent638_3963

2. dienelactone hydrolase (MNXR10797_i), EC 3.1.1.-, 3.1.1.45
   H2O + 2-chloro-5-methyl-dienelactone <=> H(+) + 2-chloro-5-methyl-maleylacetate  (intracellular)
   Genes: Ent638_3409 or Ent638_3963

3. Toluene,NADPH:oxogen oxidoreductase (3-hydroxylating) (MNXR15357_i), EC 1.14.13.-
   H2O + 3-phenylphenol + NADP(+) <=> H(+) + dioxygen + NADPH + toluene  (intracellular)
   Genes: Ent638_1235

Genes: Ent638_3409, Ent638_3963, Ent638_1235